Pathway: Vitamin B6 metabolism - Sulfitobacter sp. S190
KEGG pathway susq00750
Organism: Sulfitobacter sp. S190 (Prokaryotes > Bacteria > Alphaproteobacteria > Sulfitobacter)
Projected from a reference pathway through KEGG orthologs, so not all of it need apply to this organism.
Only part of this genome's gene assignments is listed here.
Class: Metabolism > Metabolism of cofactors and vitamins

## Pyridoxal phosphate biosynthesis, erythrose-4P => pyridoxal-P (module M00124, partly present)
Step 1: D-Erythrose 4-phosphate <=> 4-Phospho-D-erythronate. Reaction R01825.
Step 2: 4-Phospho-D-erythronate <=> 2-Oxo-3-hydroxy-4-phosphobutanoate. Reaction R04210.
Step 3: 2-Oxo-3-hydroxy-4-phosphobutanoate <=> O-Phospho-4-hydroxy-L-threonine. O-Phospho-4-hydroxy-L-threonine + 2-Oxoglutarate <=> 2-Oxo-3-hydroxy-4-phosphobutanoate + L-Glutamate (R05085, EC 2.6.1.52). Catalysed by phosphoserine aminotransferase: K3756_17420.
Step 4: O-Phospho-4-hydroxy-L-threonine => 2-Amino-3-oxo-4-phosphonooxybutyrate. O-Phospho-4-hydroxy-L-threonine + NAD+ <=> 2-Amino-3-oxo-4-phosphonooxybutyrate + NADH + H+ (R05681, EC 1.1.1.262). Catalysed by 4-hydroxythreonine-4-phosphate dehydrogenase: pdxA (K3756_07730).
Step 5: 2-Amino-3-oxo-4-phosphonooxybutyrate => 3-Amino-2-oxopropyl phosphate. 2-Amino-3-oxo-4-phosphonooxybutyrate <=> 3-Amino-2-oxopropyl phosphate + CO2 (R07406, EC 1.1.1.262). Catalysed by 4-hydroxythreonine-4-phosphate dehydrogenase: pdxA.
Step 6: 3-Amino-2-oxopropyl phosphate => Pyridoxine phosphate. 3-Amino-2-oxopropyl phosphate + 1-Deoxy-D-xylulose 5-phosphate <=> Pyridoxine phosphate + Orthophosphate + 2 H2O (R05838, EC 2.6.99.2). Catalysed by pyridoxine 5-phosphate synthase: K3756_02565.
Step 7: Pyridoxine phosphate => Pyridoxal phosphate. Pyridoxine phosphate + Oxygen <=> Hydrogen peroxide + Pyridoxal phosphate (R00278, EC 1.4.3.5). Catalysed by pyridoxamine 5'-phosphate oxidase: pdxH (K3756_07390).

## Further reactions
O-Phospho-4-hydroxy-L-threonine => 4-Hydroxy-L-threonine. O-Phospho-4-hydroxy-L-threonine + H2O <=> 4-Hydroxy-L-threonine + Orthophosphate (R05086, EC 4.2.3.1). Catalysed by threonine synthase: thrC (K3756_05380).
Pyridoxine <=> Pyridoxal. Pyridoxine + Oxygen <=> Pyridoxal + Hydrogen peroxide (R01711, EC 1.4.3.5). Catalysed by pyridoxamine 5'-phosphate oxidase: pdxH.
Pyridoxamine phosphate => Pyridoxal phosphate. Pyridoxamine phosphate + H2O + Oxygen <=> Pyridoxal phosphate + Ammonia + Hydrogen peroxide (R00277, EC 1.4.3.5). Catalysed by pyridoxamine 5'-phosphate oxidase: pdxH.
Pyridoxamine <=> Pyridoxal. Pyridoxamine + H2O + Oxygen <=> Pyridoxal + Ammonia + Hydrogen peroxide (R01710, EC 1.4.3.5). Catalysed by pyridoxamine 5'-phosphate oxidase: pdxH.
